Lactobacillus sp. UMNPBX17 (Tjmoutinho/Lactobacillus): Chloroalkane and chloroalkene degradation
Organism: Lactobacillus sp. UMNPBX17
3 reactions and 2 genes.
The model file names no subsystems; reactions are grouped by the subsystem or pathway that their identifiers have in BiGG, VMH, KEGG or MetaCyc, so a group may be only a fragment of its pathway.

1. trans-3-Chloro-2-propene-1-ol:NAD+ oxidoreductase, EC 1.1.1.1
   NAD + trans-3-Chloro-2-propene-1-ol ⇌ NADH + H+ + 3-Chloroallyl aldehyde  (cytosol)
   Genes: 2042030_._3_._peg_._1181

2. cis-3-Chloro-2-propene-1-ol:NAD+ oxidoreductase, EC 1.1.1.1
   NAD + cis-3-Chloro-2-propene-1-ol ⇌ NADH + H+ + cis-3-Chloroallyl aldehyde  (cytosol)
   Genes: 2042030_._3_._peg_._1181

3. dichloromethane chloride-lyase (adding H2O; chloride-hydrolysing; formaldehyde-forming), EC 4.5.1.3
   H2O + Dichloromethane ⇌ Formaldehyde + 2 H+ + 2 Cl-  (cytosol)
   Genes: 2042030_._3_._peg_._2095

Genes: 2042030_._3_._peg_._1181, 2042030_._3_._peg_._2095